Cardiolipin Biosynthesis CL(i-13:0/i-20:0/a-13:0/i-17:0) (SMP0059531, PW060470)

Organism: Homo sapiens
Category: Disease

Description
Cardiolipin (CL) is an important component of the inner mitochondrial membrane where it constitutes about 20% of the total lipid composition. It is essential for the optimal function of numerous enzymes that are involved in mitochondrial energy metabolism. (Wikipedia) Cardiolipin biosynthesis occurs mainly in the mitochondria, but there also exists an alternative synthesis route for CDP-diacylglycerol that takes place in the endoplasmic reticulum. This second route may supplement this pathway. All membrane-localized enzymes are coloured dark green in the image. First, dihydroxyacetone phosphate (or glycerone phosphate) from glycolysis is used by the cytosolic enzyme glycerol-3-phosphate dehydrogenase [NAD(+)] to synthesize sn-glycerol 3-phosphate. Second, the mitochondrial outer membrane enzyme glycerol-3-phosphate acyltransferase esterifies an acyl-group to the sn-1 position of sn-glycerol 3-phosphate to form 1-acyl-sn-glycerol 3-phosphate (lysophosphatidic acid or LPA). Third, the enzyme 1-acyl-sn-glycerol-3-phosphate acyltransferase converts LPA into phosphatidic acid (PA or 1,2-diacyl-sn-glycerol 3-phosphate) by esterifying an acyl-group to the sn-2 position of the glycerol backbone. PA is then transferred to the inner mitochondrial membrane to continue cardiolipin synthesis. Fourth, magnesium-dependent phosphatidate cytidylyltransferase catalyzes the conversion of PA into CDP-diacylglycerol. Fifth, CDP-diacylglycerol--glycerol-3-phosphate 3-phosphatidyltransferase synthesizes phosphatidylglycerophosphate (PGP). Sixth, phosphatidylglycerophosphatase and protein-tyrosine phosphatase dephosphorylates PGP to form phosphatidylglycerol (PG). Last, cardiolipin synthase catalyzes the synthesis of cardiolipin by transferring a phosphatidyl group from a second CDP-diacylglycerol to PG. It requires a divalent metal cation cofactor. Newly synthesized cardiolipins undergo remodeling, a process carried out by the enzyme tafazzin. A mutated tafazzin gene disrupts this post-synthetic remodeling and causes Barth syndrome (BTHS), an X-linked human disease (PMID: 16973164). BTHS patients seem to lack acyl specificity and consequently, many potential cardiolipin species can exist (PMID: 16226238).

Reactions
1. NADH + Dihydroxyacetone phosphate + Hydrogen Ion => NAD + Glycerol 3-phosphate; enzyme: Glycerol-3-phosphate dehydrogenase [NAD(+)], cytoplasmic (GPD1)
2. Isotridecanoyl-CoA + Glycerol 3-phosphate => Coenzyme A + LPA(i-13:0/0:0); enzyme: Glycerol-3-phosphate acyltransferase 1, mitochondrial (GPAM)
3. LPA(i-13:0/0:0) + Isoeicosanoyl-CoA => Coenzyme A + PA(i-13:0/i-20:0); enzyme: 1-acyl-sn-glycerol-3-phosphate acyltransferase epsilon (AGPAT5)
4. Cytidine triphosphate + PA(i-13:0/i-20:0) => CDP-DG(i-13:0/i-20:0) + Pyrophosphate; enzyme: Phosphatidate cytidylyltransferase 2 (CDS2); EC 2.7.7.41
5. CDP-DG(i-13:0/i-20:0) + Glycerol 3-phosphate => Cytidine monophosphate + PGP(i-13:0/i-20:0); enzyme: CDP-diacylglycerol--glycerol-3-phosphate 3-phosphatidyltransferase, mitochondrial (PGS1); EC 2.7.8.5
6. Water + PGP(i-13:0/i-20:0) => PG(i-13:0/i-20:0) + Phosphate; enzyme: Phosphatidylglycerophosphatase and protein-tyrosine phosphatase 1 (PTPMT1)
7. PG(i-13:0/i-20:0) + CDP-DG(a-13:0/i-17:0) => Cytidine monophosphate + CL(i-13:0/i-20:0/a-13:0/i-17:0); enzyme: Cardiolipin synthase (CRLS1)

Linked pathways
Glycolysis via Dihydroxyacetone phosphate

Proteins
Phosphatidate cytidylyltransferase 2 (CDS2, O95674); Cardiolipin synthase (CRLS1, Q9UJA2); CDP-diacylglycerol--glycerol-3-phosphate 3-phosphatidyltransferase, mitochondrial (PGS1, Q32NB8); Glycerol-3-phosphate acyltransferase 1, mitochondrial (GPAM, Q9HCL2); Glycerol-3-phosphate dehydrogenase [NAD(+)], cytoplasmic (GPD1, P21695); Phosphatidylglycerophosphatase and protein-tyrosine phosphatase 1 (PTPMT1, Q8WUK0); 1-acyl-sn-glycerol-3-phosphate acyltransferase epsilon (AGPAT5, Q9NUQ2)

Metabolites
CDP-DG(a-13:0/i-17:0); CDP-DG(i-13:0/i-20:0); CL(i-13:0/i-20:0/a-13:0/i-17:0); Coenzyme A; Cytidine monophosphate; Cytidine triphosphate; Dihydroxyacetone phosphate; Glycerol 3-phosphate; Hydrogen Ion; Isoeicosanoyl-CoA; Isotridecanoyl-CoA; LPA(i-13:0/0:0); NAD; NADH; PA(i-13:0/i-20:0); PG(i-13:0/i-20:0); PGP(i-13:0/i-20:0); Phosphate; Pyrophosphate; Water

References
PMID 16678169, PMID 21173190, PMID 22409430, PMID 18238778, PMID 16460752, PMID 24549054, PMID 7772607, PMID 14702039, PMID 17974005